Glyoxylate and dicarboxylate metabolism - Xanthomonas euvesicatoria pv. vesicatoria
KEGG pathway xcv00630
Organism: Xanthomonas euvesicatoria pv. vesicatoria (Prokaryotes > Bacteria > other Gammaproteobacteria > Xanthomonas)
Derived from the reference map by orthology, which does not show that the pathway is active here.
Class: Metabolism > Carbohydrate metabolism

Glyoxylate cycle (module M00012, complete in this genome)
Step 1: Acetyl-CoA + Oxaloacetate <=> Citrate. Citrate + CoA <=> Acetyl-CoA + H2O + Oxaloacetate (R00351, EC 2.3.3.1, 2.3.3.5). Catalysed by citrate synthase: gltA (XCV3504); 2-methylcitrate synthase: XCV1157.
Step 2: Citrate <=> cis-Aconitate. Citrate <=> cis-Aconitate + H2O (R01325, EC 4.2.1.3). Catalysed by aconitate hydratase: acnA (XCV1924); aconitate hydratase 2 / 2-methylisocitrate dehydratase: acnB (XCV1927).
Step 3: cis-Aconitate <=> Isocitrate. Isocitrate <=> cis-Aconitate + H2O (R01900, EC 4.2.1.3). Catalysed by aconitate hydratase: acnA; aconitate hydratase 2 / 2-methylisocitrate dehydratase: acnB.
Step 4: Isocitrate => Glyoxylate. Isocitrate <=> Succinate + Glyoxylate (R00479, EC 4.1.3.1). Catalysed by isocitrate/methylisocitrate lyase: aceA (XCV0265).
Step 5: Acetyl-CoA + Glyoxylate <=> (S)-Malate. (S)-Malate + CoA <=> Acetyl-CoA + H2O + Glyoxylate (R00472, EC 2.3.3.9). Catalysed by malate synthase: XCV0264.
Step 6: (S)-Malate <=> Oxaloacetate. (S)-Malate + NAD+ <=> Oxaloacetate + NADH + H+ (R00342, EC 1.1.1.37). Catalysed by malate dehydrogenase: mdh (XCV1034).

Further reactions
  Acetyl-CoA => Acetoacetyl-CoA. 2 Acetyl-CoA <=> CoA + Acetoacetyl-CoA (R00238, EC 2.3.1.9). Catalysed by acetyl-CoA C-acetyltransferase: thlA (XCV1401), XCV0198.
  Acetoacetyl-CoA => (R)-3-Hydroxybutanoyl-CoA. (R)-3-Hydroxybutanoyl-CoA + NADP+ <=> Acetoacetyl-CoA + NADPH + H+ (R01977, EC 1.1.1.36). Catalysed by acetoacetyl-CoA reductase: phbB (XCV2598), phbB (XCV3614).
  2-Phosphoglycolate => Glycolate. 2-Phosphoglycolate + H2O <=> Glycolate + Orthophosphate (R01334, EC 3.1.3.18). Catalysed by phosphoglycolate phosphatase: XCV3739, XCV0603, XCV3464.
  Hydrogen peroxide => Oxygen. 2 Hydrogen peroxide <=> Oxygen + 2 H2O (R00009, EC 1.11.1.6). Catalysed by catalase: katE (XCV1240), catB (XCV4122), srpA (XCV4083).
  Glycine => L-Serine. 5,10-Methylenetetrahydrofolate + Glycine + H2O <=> Tetrahydrofolate + L-Serine (R00945, EC 2.1.2.1). Catalysed by glycine hydroxymethyltransferase: glyA (XCV0794).
  Hydroxypyruvate => D-Glycerate. D-Glycerate + NAD+ <=> Hydroxypyruvate + NADH + H+ (R01388, EC 1.1.1.81). Catalysed by glyoxylate/hydroxypyruvate/2-ketogluconate reductase: XCV2876.
  Hydroxypyruvate => D-Glycerate. D-Glycerate + NADP+ <=> Hydroxypyruvate + NADPH + H+ (R01392, EC 1.1.1.79, 1.1.1.81). Catalysed by glyoxylate/hydroxypyruvate/2-ketogluconate reductase: XCV2876.
  Glycine => Ammonia. Glycine + Tetrahydrofolate + NAD+ <=> 5,10-Methylenetetrahydrofolate + Ammonia + CO2 + NADH + H+ (R01221, EC 1.4.1.27). Catalysed by glycine cleavage system P protein (glycine dehydrogenase): gcvP (XCV1243); dihydrolipoyl dehydrogenase: XCV2303, lpd (XCV1576), lpdA (XCV3777); glycine cleavage system T protein (aminomethyltransferase): gcvT (XCV3196); glycine cleavage system H protein: gcvH (XCV3195).
  Glycolate <=> Glyoxylate. Glycolate + NADP+ <=> Glyoxylate + NADPH + H+ (R00465, EC 1.1.1.79). Catalysed by glyoxylate/hydroxypyruvate/2-ketogluconate reductase: XCV2876.
  L-Glutamate => L-Glutamine. ATP + L-Glutamate + Ammonia <=> ADP + Orthophosphate + L-Glutamine (R00253, EC 6.3.1.2). Catalysed by glutamine synthetase: glnA (XCV0188), glnA2 (XCV2656), glnA3 (XCV2658).
  D-Glycerate => 2-Phospho-D-glycerate. D-Glycerate + ATP <=> 2-Phospho-D-glycerate + ADP (R08572, EC 2.7.1.165). Catalysed by glycerate 2-kinase: glxK (XCV4472).
  Acetate => Acetyl-CoA. ATP + Acetate + CoA <=> AMP + Diphosphate + Acetyl-CoA (R00235, EC 6.2.1.1). Catalysed by acetyl-CoA synthetase: acsA (XCV4275).
  4-Hydroxy-2-oxoglutarate <=> Pyruvate + Glyoxylate (R00470, EC 4.1.3.42). Catalysed by 2-dehydro-3-deoxyphosphogluconate aldolase / (4S)-4-hydroxy-2-oxoglutarate aldolase: alkH (XCV2233).
  N-Formylderivatives => Formate. N-Formyl-L-glutamate + H2O <=> Formate + L-Glutamate (R00525, EC 3.5.1.68). Catalysed by N-formylglutamate deformylase: hutG (XCV1677).
  N-Formylderivatives => Formate. 10-Formyltetrahydrofolate + H2O <=> Formate + Tetrahydrofolate (R00944, EC 3.5.1.10). Catalysed by formyltetrahydrofolate deformylase: purU (XCV0333).

Compounds on the reference map, across all species
Oxygen; CO2; Ammonia; Pyruvate; Acetyl-CoA; L-Glutamate; 2-Oxoglutarate; Hydrogen peroxide; Acetate; Oxaloacetate; Glycine; Succinate; Glyoxylate; Formate; L-Glutamine; L-Serine; Succinyl-CoA; Propanoyl-CoA; Glycerone phosphate; Butanoyl-CoA; (S)-Malate; Citrate; Glycolate; Hydroxypyruvate; 3-Phospho-D-glycerate; Oxalate; D-Glycerate; Glycolaldehyde; Isocitrate; Oxalyl-CoA; Acetoacetyl-CoA; cis-Aconitate; meso-Tartaric acid; 2-Phospho-D-glycerate; (S)-Methylmalonyl-CoA; Formyl-CoA; Crotonoyl-CoA; Pentanoyl-CoA; (R,R)-Tartaric acid; Dihydroxyfumarate; 2-Phosphoglycolate; 4-Hydroxy-2-oxoglutarate; 2-Hydroxy-3-oxopropanoate; D-Ribulose 1,5-bisphosphate; (R)-Methylmalonyl-CoA; Ethylene glycol; Mesaconate; 3-Ethylmalate; 3-Oxalomalate; 3-Propylmalate; Formyl phosphate; 2-Hydroxy-3-oxoadipate; 2-Hydroxy-3-oxosuccinate; trans-2,3-Epoxysuccinate; (R)-3-Hydroxybutanoyl-CoA; L-threo-3-Methylaspartate; L-Malyl-CoA; L-erythro-3-Methylmalyl-CoA; 2-Methylfumaryl-CoA; N-Formylderivatives; (2S)-Ethylmalonyl-CoA; (2S)-Methylsuccinyl-CoA; (2R)-Ethylmalonyl-CoA; D-Ribulose 1-phosphate

Modules complete in this genome
  Glyoxylate cycle (M00012)
  Glycine cleavage system (M00621)

Related pathways
  Glycolysis / Gluconeogenesis; Citrate cycle (TCA cycle); Pentose phosphate pathway; Ascorbate and aldarate metabolism; Fatty acid degradation; Purine metabolism; Alanine, aspartate and glutamate metabolism; Glycine, serine and threonine metabolism; Pyruvate metabolism; Carbon fixation by Calvin cycle; Vitamin B6 metabolism; Nitrogen metabolism
